Pathway: Terpenoid backbone biosynthesis - Acetobacter pasteurianus IFO 3283-01
KEGG pathway apt00900
Organism: Acetobacter pasteurianus IFO 3283-01 (Prokaryotes > Bacteria > Alphaproteobacteria > Acetobacter)
Projected from a reference pathway through KEGG orthologs, so not all of it need apply to this organism.
Class: Metabolism > Metabolism of terpenoids and polyketides

Terpenoids, also known as isoprenoids, are a large class of natural products consisting of isoprene (C5) units. There are two biosynthetic pathways, the mevalonate pathway and the non-mevalonate pathway or the MEP/DOXP pathway, for the terpenoid building blocks: isopentenyl diphosphate (IPP) and dimethylallyl diphosphate (DMAPP). The action of prenyltransferases then generates higher-order building blocks: geranyl diphosphate (GPP), farsenyl diphosphate (FPP), and geranylgeranyl diphosphate (GGPP), which are the precursors of monoterpenoids (C10), sesquiterpenoids (C15), and diterpenoids (C20), respectively. Condensation of these building blocks gives rise to the precursors of sterols (C30) and carotenoids (C40). The MEP/DOXP pathway is absent in higher animals and fungi, but in green plants the MEP/DOXP and mevalonate pathways co-exist in separate cellular compartments. The MEP/DOXP pathway, operating in the plastids, is responsible for the formation of essential oil monoterpenes and linalyl acetate, some sesquiterpenes, diterpenes, and carotenoids and phytol. The mevalonate pathway, operating in the cytosol, gives rise to triterpenes, sterols, and most sesquiterpenes.

## C5 isoprenoid biosynthesis, non-mevalonate pathway (module M00096, partly present)
1. D-Glyceraldehyde 3-phosphate + Pyruvate <=> 1-Deoxy-D-xylulose 5-phosphate. Pyruvate + D-Glyceraldehyde 3-phosphate <=> 1-Deoxy-D-xylulose 5-phosphate + CO2 (R05636, EC 2.2.1.7). Catalysed by 1-deoxy-D-xylulose-5-phosphate synthase: APA01_03970, APA01_14940.
2. 1-Deoxy-D-xylulose 5-phosphate => 2-C-Methyl-D-erythritol 4-phosphate. 2-C-Methyl-D-erythritol 4-phosphate + NADP+ <=> 1-Deoxy-D-xylulose 5-phosphate + NADPH + H+ (R05688, EC 1.1.1.267). Catalysed by 1-deoxy-D-xylulose-5-phosphate reductoisomerase: APA01_06540.
3. 2-C-Methyl-D-erythritol 4-phosphate => 4-(Cytidine 5'-diphospho)-2-C-methyl-D-erythritol. 2-C-Methyl-D-erythritol 4-phosphate + CTP <=> 4-(Cytidine 5'-diphospho)-2-C-methyl-D-erythritol + Diphosphate (R05633, EC 2.7.7.60). Catalysed by 2-C-methyl-D-erythritol 4-phosphate cytidylyltransferase / 2-C-methyl-D-erythritol 2,4-cyclodiphosphate synthase: ispDF (APA01_17540).
4. 4-(Cytidine 5'-diphospho)-2-C-methyl-D-erythritol => 2-Phospho-4-(cytidine 5'-diphospho)-2-C-methyl-D-erythritol. 4-(Cytidine 5'-diphospho)-2-C-methyl-D-erythritol + ATP <=> 2-Phospho-4-(cytidine 5'-diphospho)-2-C-methyl-D-erythritol + ADP (R05634, EC 2.7.1.148). Catalysed by 4-diphosphocytidyl-2-C-methyl-D-erythritol kinase: APA01_04030.
5. 2-Phospho-4-(cytidine 5'-diphospho)-2-C-methyl-D-erythritol => 2-C-Methyl-D-erythritol 2,4-cyclodiphosphate. 2-Phospho-4-(cytidine 5'-diphospho)-2-C-methyl-D-erythritol <=> 2-C-Methyl-D-erythritol 2,4-cyclodiphosphate + CMP (R05637, EC 4.6.1.12). Catalysed by 2-C-methyl-D-erythritol 4-phosphate cytidylyltransferase / 2-C-methyl-D-erythritol 2,4-cyclodiphosphate synthase: ispDF.
6. 2-C-Methyl-D-erythritol 2,4-cyclodiphosphate => 1-Hydroxy-2-methyl-2-butenyl 4-diphosphate. 2-C-Methyl-D-erythritol 2,4-cyclodiphosphate + 2 Reduced ferredoxin <=> 1-Hydroxy-2-methyl-2-butenyl 4-diphosphate + H2O + 2 Oxidized ferredoxin (R08689, EC 1.17.7.1). Catalysed by (E)-4-hydroxy-3-methylbut-2-enyl-diphosphate synthase: APA01_11300. Alternatively: 1-Hydroxy-2-methyl-2-butenyl 4-diphosphate + H2O + Oxidized flavodoxin <=> 2-C-Methyl-D-erythritol 2,4-cyclodiphosphate + Reduced flavodoxin (R10859, EC 1.17.7.3). Catalysed by (E)-4-hydroxy-3-methylbut-2-enyl-diphosphate synthase: APA01_11300.
7. 1-Hydroxy-2-methyl-2-butenyl 4-diphosphate => Isopentenyl diphosphate. 1-Hydroxy-2-methyl-2-butenyl 4-diphosphate + 2 Reduced ferredoxin + 2 H+ <=> Isopentenyl diphosphate + 2 Oxidized ferredoxin + H2O (R05884, EC 1.17.7.4). Catalysed by 4-hydroxy-3-methylbut-2-en-1-yl diphosphate reductase: lytB (APA01_19770).
8. Isopentenyl diphosphate <=> Dimethylallyl diphosphate. Reaction R01123. No gene is listed for this step.

## C10-C20 isoprenoid biosynthesis, bacteria (module M00364, partly present)
1. Dimethylallyl diphosphate + Isopentenyl diphosphate => Geranyl diphosphate. Dimethylallyl diphosphate + Isopentenyl diphosphate <=> Diphosphate + Geranyl diphosphate (R01658, EC 2.5.1.1). Catalysed by farnesyl diphosphate synthase: APA01_14930.
2. Geranyl diphosphate + Isopentenyl diphosphate => trans,trans-Farnesyl diphosphate. Geranyl diphosphate + Isopentenyl diphosphate <=> Diphosphate + trans,trans-Farnesyl diphosphate (R02003, EC 2.5.1.10). Catalysed by farnesyl diphosphate synthase: APA01_14930.
3. trans,trans-Farnesyl diphosphate + Isopentenyl diphosphate => Geranylgeranyl diphosphate. Reaction R02061. No gene is listed for this step.

## Further reactions
  1-Hydroxy-2-methyl-2-butenyl 4-diphosphate => Dimethylallyl diphosphate. Dimethylallyl diphosphate + 2 Oxidized ferredoxin + H2O <=> 1-Hydroxy-2-methyl-2-butenyl 4-diphosphate + 2 Reduced ferredoxin + 2 H+ (R08210, EC 1.17.7.4). Catalysed by 4-hydroxy-3-methylbut-2-en-1-yl diphosphate reductase: lytB.
  trans,trans-Farnesyl diphosphate => di-trans,poly-cis-Undecaprenyl diphosphate. trans,trans-Farnesyl diphosphate + 8 Isopentenyl diphosphate <=> di-trans,poly-cis-Undecaprenyl diphosphate + 8 Diphosphate (R06447, EC 2.5.1.31). Catalysed by undecaprenyl diphosphate synthase: APA01_06520.
  trans,trans-Farnesyl diphosphate => all-trans-Octaprenyl diphosphate. trans,trans-Farnesyl diphosphate + 5 Isopentenyl diphosphate <=> all-trans-Octaprenyl diphosphate + 5 Diphosphate (R09248, EC 2.5.1.90). Catalysed by octaprenyl-diphosphate synthase: APA01_10630.
